beta-Alanine metabolism in Psychrobacter sp.
Subsystem of Psychrobacter_sp__A19_bc63__testmultiplegenomes_RAST_fbamodel_SEED_model (TheMEMOLab/SalmonMicrobialGenomeAtlas_SMGA), a genome-scale metabolic model of Psychrobacter sp.. It holds 4 reactions and 8 genes.
The model file names no subsystems; reactions are grouped by the subsystem or pathway that their identifiers have in BiGG, VMH, KEGG or MetaCyc, so a group may be only a fragment of its pathway.

1. 3 Oxopropanoate NAD plus oxidoreductase decarboxylating CoA acetylating (rxn00501_c0), EC 1.2.1.18, 1.2.1.27
   NAD + CoA + 3-Oxopropanoate ⇌ NADH + CO2 + Acetyl-CoA  (cytosol_0)
   Genes: Psychrobacter_sp._A19_bc63__testmultiplegenomes.RAST.CDS.1454 or Psychrobacter_sp._A19_bc63__testmultiplegenomes.RAST.CDS.896

2. L aspartate 1 carboxy lyase beta alanine forming (rxn00346_c0), EC 4.1.1.11, 4.1.1.15
   L-Aspartate + H+ → CO2 + beta-Alanine  (cytosol_0)
   Genes: Psychrobacter_sp._A19_bc63__testmultiplegenomes.RAST.CDS.116

3. 3 aminopropanal NAD plus oxidoreductase (rxn00653_c0), EC 1.2.1.-, 1.2.1.19, 1.2.1.3
   NADH + 2 H+ + beta-Alanine ⇌ H2O + NAD + 3-Aminopropanal  (cytosol_0)
   Genes: Psychrobacter_sp._A19_bc63__testmultiplegenomes.RAST.CDS.1436 or Psychrobacter_sp._A19_bc63__testmultiplegenomes.RAST.CDS.3160 or Psychrobacter_sp._A19_bc63__testmultiplegenomes.RAST.CDS.1212 or Psychrobacter_sp._A19_bc63__testmultiplegenomes.RAST.CDS.2490

4. Pantoate beta alanine ligase AMP forming (rxn01791_c0), EC 6.3.2.1
   ATP + beta-Alanine + Pantoate → PPi + AMP + 2 H+ + PAN  (cytosol_0)
   Genes: Psychrobacter_sp._A19_bc63__testmultiplegenomes.RAST.CDS.25